One subsystem of EMBL GEMs Achromobacter xylosoxidans NCTC10807, a genome-scale metabolic model of Achromobacter xylosoxidans NCTC10807: 24 reactions and 2 genes.
The model file names no subsystems; reactions are grouped by the subsystem or pathway that their identifiers have in BiGG, VMH, KEGG or MetaCyc, so a group may be only a fragment of its pathway.

reaction | equation | compartment | EC | gene rule | PMID
3 Hydroxyacyl ACPCoA Transacylase | (R)-3-Hydroxydecanoyl-[acyl-carrier protein] + Coenzyme A ⇌ Acyl carrier protein + (R)-Hydroxydecanoyl-CoA | cytosol | - | - | -
3 Hydroxyacyl ACPCoA Transacylase | (R)-3-Hydroxydodecanoyl-[acyl-carrier protein] + Coenzyme A ⇌ Acyl carrier protein + (R)-3-Hydroxydodecanoyl-CoA | cytosol | - | - | -
3 Hydroxyacyl ACPCoA Transacylase | (R)-3-Hydroxytetradecanoyl-[acyl-carrier protein] + Coenzyme A ⇌ Acyl carrier protein + (R)-3-hydroxytetradecanoyl-coa | cytosol | - | - | -
3 Hydroxyacyl ACPCoA Transacylase | (R)-3-Hydroxyhexanoyl-[acyl-carrier protein] + Coenzyme A ⇌ Acyl carrier protein + (R)-Hydroxyhexanoyl-CoA | cytosol | - | - | -
3 Hydroxyacyl ACPCoA Transacylase | (R)-3-Hydroxyoctanoyl-[acyl-carrier protein] + Coenzyme A ⇌ Acyl carrier protein + (R)-Hydroxyoctanoyl-CoA | cytosol | - | - | -
PHAPC80 | (R)-Hydroxyoctanoyl-CoA + Medium-chain length Polyhydroxyalkanoate growing. → Coenzyme A + C8:0-Medium-chain length Polyhydroxyalkanoate. | cytosol | - | phaC [WP_026383742_1] | -
DPHAPC80 | Coenzyme A + C8:0-Medium-chain length Polyhydroxyalkanoate. → (R)-Hydroxyoctanoyl-CoA + Medium-chain length Polyhydroxyalkanoate growing. | cytosol | - | - | -
3R  3 Hydroxyacyl CoANADP oxidoreductase | 3-Oxooctanoyl-CoA + H+ + Nicotinamide adenine dinucleotide phosphate - reduced ⇌ Nicotinamide adenine dinucleotide phosphate + (R)-Hydroxyoctanoyl-CoA | cytosol | 1.1.1.36 | WP_024068104.1 | -
PHAPC100 | (R)-Hydroxydecanoyl-CoA + Medium-chain length Polyhydroxyalkanoate growing. → Coenzyme A + C10:0-Medium-chain length Polyhydroxyalkanoate. | cytosol | - | phaC [WP_026383742_1] | -
DPHAPC100 | Coenzyme A + C10:0-Medium-chain length Polyhydroxyalkanoate. → (R)-Hydroxydecanoyl-CoA + Medium-chain length Polyhydroxyalkanoate growing. | cytosol | - | - | -
3R  3 Hydroxyacyl CoANADP oxidoreductase | 3-Oxodecanoyl-CoA + H+ + Nicotinamide adenine dinucleotide phosphate - reduced ⇌ Nicotinamide adenine dinucleotide phosphate + (R)-Hydroxydecanoyl-CoA | cytosol | 1.1.1.36 | WP_024068104.1 | -
PHAPC120 | (R)-3-Hydroxydodecanoyl-CoA + Medium-chain length Polyhydroxyalkanoate growing. → Coenzyme A + C12:0-Medium-chain length Polyhydroxyalkanoate. | cytosol | - | phaC [WP_026383742_1] | -
DPHAPC120 | Coenzyme A + C12:0-Medium-chain length Polyhydroxyalkanoate. → (R)-3-Hydroxydodecanoyl-CoA + Medium-chain length Polyhydroxyalkanoate growing. | cytosol | - | - | -
R  Hydroxyacyl CoANADP oxidoreductase | 3-Oxododecanoyl-CoA + H+ + Nicotinamide adenine dinucleotide phosphate - reduced ⇌ Nicotinamide adenine dinucleotide phosphate + (R)-3-Hydroxydodecanoyl-CoA | cytosol | - | WP_024068104.1 | -
PHAPC121 | (R)-Hydroxydodecanoyl-5-en-CoA + Medium-chain length Polyhydroxyalkanoate growing. → Coenzyme A + C12:1-Medium-chain length Polyhydroxyalkanoate. | cytosol | - | phaC [WP_026383742_1] | -
DPHAPC121 | Coenzyme A + C12:1-Medium-chain length Polyhydroxyalkanoate. → (R)-Hydroxydodecanoyl-5-en-CoA + Medium-chain length Polyhydroxyalkanoate growing. | cytosol | - | - | -
PHAPC140 | (R)-3-hydroxytetradecanoyl-coa + Medium-chain length Polyhydroxyalkanoate growing. → Coenzyme A + C14:0-Medium-chain length Polyhydroxyalkanoate. | cytosol | - | phaC [WP_026383742_1] | -
DPHAPC140 | Coenzyme A + C14:0-Medium-chain length Polyhydroxyalkanoate. → (R)-3-hydroxytetradecanoyl-coa + Medium-chain length Polyhydroxyalkanoate growing. | cytosol | - | - | -
3R  3 Hydroxyacyl CoANADP oxidoreductase | 3-Oxotetradecanoyl-CoA + H+ + Nicotinamide adenine dinucleotide phosphate - reduced ⇌ Nicotinamide adenine dinucleotide phosphate + (R)-3-hydroxytetradecanoyl-coa | cytosol | 1.1.1.36 | WP_024068104.1 | -
PHAPC141 | (R)-3-hydroxy-cis-myristol-7-eoyl-CoA + Medium-chain length Polyhydroxyalkanoate growing. → Coenzyme A + C14:1-Medium-chain length Polyhydroxyalkanoate. | cytosol | - | phaC [WP_026383742_1] | -
DPHAPC141 | Coenzyme A + C14:1-Medium-chain length Polyhydroxyalkanoate. → (R)-3-hydroxy-cis-myristol-7-eoyl-CoA + Medium-chain length Polyhydroxyalkanoate growing. | cytosol | - | - | -
PHAPC60 | (R)-Hydroxyhexanoyl-CoA + Medium-chain length Polyhydroxyalkanoate growing. → Coenzyme A + C6:0-Medium-chain length Polyhydroxyalkanoate | cytosol | - | phaC [WP_026383742_1] | -
DPHAPC60 | Coenzyme A + C6:0-Medium-chain length Polyhydroxyalkanoate → (R)-Hydroxyhexanoyl-CoA + Medium-chain length Polyhydroxyalkanoate growing. | cytosol | - | - | -
3R  3 Hydroxyacyl CoANADP oxidoreductase | 3-Oxohexanoyl-CoA + H+ + Nicotinamide adenine dinucleotide phosphate - reduced ⇌ Nicotinamide adenine dinucleotide phosphate + (R)-Hydroxyhexanoyl-CoA | cytosol | 1.1.1.36 | WP_024068104.1 | -

Subsystem: PHAs Metabolism